# De Novo Triacylglycerol Biosynthesis TG(18:2(9Z,12Z)/22:2(13Z,16Z)/20:4(5Z,8Z,11Z,14Z)) (SMP0024318, PW025193)

Organism: Homo sapiens
Category: Metabolite Pathway / Metabolic

## Reactions
1. NADH + Dihydroxyacetone phosphate + Hydrogen Ion => NAD + Glycerol 3-phosphate; catalyst: Glycerol-3-phosphate dehydrogenase [NAD(+)], cytoplasmic (GPD1)
2. Linoleoyl-CoA + Glycerol 3-phosphate => Coenzyme A + LPA(18:2(9Z,12Z)/0:0); catalyst: Glycerol-3-phosphate acyltransferase 1, mitochondrial (GPAM)
3. LPA(18:2(9Z,12Z)/0:0) + Docosadienoyl-CoA => Coenzyme A + PA(18:2(9Z,12Z)/22:2(13Z,16Z)); catalyst: 1-acyl-sn-glycerol-3-phosphate acyltransferase alpha (AGPAT1)
4. PA(18:2(9Z,12Z)/22:2(13Z,16Z)) + Water => DG(18:2(9Z,12Z)/22:2(13Z,16Z)/0:0) + Phosphate; catalyst: Phosphatidate phosphatase LPIN1 (LPIN1)
5. DG(18:2(9Z,12Z)/22:2(13Z,16Z)/0:0) + Arachidonyl-CoA => Coenzyme A + TG(18:2(9Z,12Z)/22:2(13Z,16Z)/20:4(5Z,8Z,11Z,14Z)); catalyst: Diacylglycerol O-acyltransferase 1 (DGAT1)

## Linked pathways
Glycolysis via Dihydroxyacetone phosphate

## Proteins
Glycerol-3-phosphate acyltransferase 1, mitochondrial (GPAM, Q9HCL2); Glycerol-3-phosphate dehydrogenase [NAD(+)], cytoplasmic (GPD1, P21695); 1-acyl-sn-glycerol-3-phosphate acyltransferase alpha (AGPAT1, Q99943); Diacylglycerol O-acyltransferase 1 (DGAT1, O75907); Phosphatidate phosphatase LPIN1 (LPIN1, Q14693)

## Metabolites
Arachidonyl-CoA; Coenzyme A; DG(18:2(9Z,12Z)/22:2(13Z,16Z)/0:0); Dihydroxyacetone phosphate; Docosadienoyl-CoA; Glycerol 3-phosphate; Hydrogen Ion; LPA(18:2(9Z,12Z)/0:0); Linoleoyl-CoA; NAD; NADH; PA(18:2(9Z,12Z)/22:2(13Z,16Z)); Phosphate; TG(18:2(9Z,12Z)/22:2(13Z,16Z)/20:4(5Z,8Z,11Z,14Z)); Water

## Summary
A triglyceride (TG, triacylglycerol, TAG, or triacylglyceride) is an ester derived from glycerol and three fatty acids. Triglycerides are the main constituents of body fat in humans and other animals, as well as vegetable fat. They are also present in the blood to enable the bidirectional transference of adipose fat and blood glucose from the liver, and are a major component of human skin oils. (Wikipedia) De novo biosynthesis of triglycerides is also known as the phosphatidic acid pathway, and it is mainly associated with the liver and adipose tissue. All membrane-localized enzymes are coloured dark green in the image. First, dihydroxyacetone phosphate (or glycerone phosphate) from glycolysis is used by the cytosolic enzyme glycerol-3-phosphate dehydrogenase [NAD(+)] to synthesize sn-glycerol 3-phosphate. Second, the mitochondrial outer membrane enzyme glycerol-3-phosphate acyltransferase esterifies an acyl-group to the sn-1 position of sn-glycerol 3-phosphate to form 1-acyl-sn-glycerol 3-phosphate (lysophosphatidic acid or LPA). The next three steps are localized to the endoplasmic reticulum membrane. The enzyme 1-acyl-sn-glycerol-3-phosphate acyltransferase converts LPA into phosphatidic acid (1,2-diacyl-sn-glycerol 3-phosphate) by esterifying an acyl-group to the sn-2 position of the glycerol backbone. Next, magnesium-dependent phosphatidate phosphatase catalyzes the conversion of phosphatidic acid into diacylglycerol. Last, the enzyme diacylglycerol O-acyltransferase synthesizes triacylglycerol from diacylglycerol and a fatty acyl-CoA.

## References
PMID 18238778, PMID 21873652, PMID 16214399, PMID 8944226, PMID 24549054, PMID 7772607, PMID 14702039, PMID 17974005